GCF_020709335.1 (pascalaldo/bigg_models_data): Nicotinate and nicotinamide metabolism
Organism: an organism or community that the file does not name
3 reactions and 2 genes.
The model file names no subsystems; reactions are grouped by the subsystem or pathway that their identifiers have in BiGG, VMH, KEGG or MetaCyc, so a group may be only a fragment of its pathway.

1. L-aspartate oxidase, EC 1.4.1.21
   L-Aspartate + NAD+ → 2 H+ + Iminoaspartate + NADH  (cytosol)
   Genes: CLOINNGCF_020709335_15260

2. L-aspartate oxidase, EC 1.4.1.21
   L-Aspartate + NADP+ → 2 H+ + Iminoaspartate + NADPH  (cytosol)
   Genes: CLOINNGCF_020709335_15260

3. NAPRTase (rev), EC 2.4.2.11
   H+ + Nicotinate + 5-Phospho-alpha-D-ribose 1-diphosphate ⇌ Nicotinate D-ribonucleotide + Diphosphate  (cytosol)
   Genes: CLOINNGCF_020709335_07845